One subsystem of SRR9220741.asm1 (Gibbons-Lab/2021_microbiome_course_data), a genome-scale metabolic model of an organism or community that the file does not name: 42 reactions and 25 genes.
The model file names no subsystems; reactions are grouped by the subsystem or pathway that their identifiers have in BiGG, VMH, KEGG or MetaCyc, so a group may be only a fragment of its pathway.

- (S)-2-Acetolactate → 2-Oxo-3-hydroxyisovalerate in the cytosol. 2-Acetolactate methylmutase, encoded by k141_25_104.
- (R)-2,3-Dihydroxy-3-methylbutanoate + Nicotinamide adenine dinucleotide phosphate ⇌ 2-Oxo-3-hydroxyisovalerate + H+ + Nicotinamide adenine dinucleotide phosphate - reduced in the cytosol. (R)-2,3-Dihydroxy-3-methylbutanoate:NADP+ oxidoreductase, encoded by k141_25_104.
- 2 methylbutyraldehyde + H2O + Nicotinamide adenine dinucleotide ⇌ 2 methyl butanoic acid + 2 H+ + Nicotinamide adenine dinucleotide - reduced in the cytosol. 2 methylbutanal dehydrogenase acid forming, no gene assigned.
- (S)-2-Acetolactate + Thiamine diphosphate ⇌ Hydroxy ethyl Thiamin diphosphate + Pyruvate in the cytosol. Acetolactate synthase (EC 2.2.1.6), no gene assigned.
- O-Acetyl-L-serine + Reduced thioredoxin + Thiosulfate → Acetate + L-Cysteine + Sulfite + Oxidized thioredoxin + H+ in the cytosol. O3-Acetyl-L-serine acetate-lyase (adding hydrogen sulfide), encoded by k141_38_228.
- 2-Oxoglutarate + L-Cysteine → L-Glutamate + Mercaptopyruvate in the cytosol. Aspartate transaminase, encoded by k141_25_304.
- Ala L glu L + H2O ⇌ L-Alanine + L-Glutamate in the cytosol. Aminopeptidase, encoded by k141_35_61.
- L-Alanine + H2O + Nicotinamide adenine dinucleotide → H+ + Nicotinamide adenine dinucleotide - reduced + Ammonium + Pyruvate in the cytosol. L-alanine dehydrogenase (EC 1.4.1.1), encoded by k141_21_305.
- Ala L asp L + H2O ⇌ L-Alanine + L-Aspartate in the cytosol. Aminopeptidase, encoded by k141_35_61.
- H2O + H+ + Met L ala L C8H16N2O3S ⇌ L-Alanine + L-Methionine in the cytosol. Aminopeptidase, encoded by k141_35_61.
- Gly asp L + H2O ⇌ L-Aspartate + Glycine in the cytosol. Aminopeptidase, encoded by k141_35_61.
- L-Aspartate + ATP + L-Citrulline → AMP + N(omega)-(L-Arginino)succinate + Diphosphate + H+ in the cytosol. Argininosuccinate synthase, reversible, encoded by k141_21_31.
- L-Arogenate + Oxaloacetate ⇌ L-Aspartate + Prephenate + H+ in the cytosol. L-Aspartate 2-oxoglutarate aminotransferase, encoded by k141_25_24.
- Gly asn L + H2O ⇌ L-Asparagine + Glycine in the cytosol. Aminopeptidase, encoded by k141_35_61.
- Gly glu L + H2O ⇌ L-Glutamate + Glycine in the cytosol. Aminopeptidase, encoded by k141_35_61.
- N2-Acetyl-L-ornithine + L-Glutamate ⇌ N-Acetyl-L-glutamate + Ornithine in the cytosol. Ornithine transacetylase (EC 2.3.1.35), encoded by k141_21_26.
- Carbamoyl phosphate + Ornithine ⇌ L-Citrulline + H+ + Phosphate in the cytosol. Ornithine carbamoyltransferase, encoded by k141_21_29.
- Gly pro L C7H12N2O3 + H2O → Glycine + H+ + L-Proline in the cytosol. Aminopeptidase, encoded by k141_35_61.
- H2O + Proline-histidine-glutamine tripeptide → L-Glutamate + L-Histidine + L-Proline in the cytosol. Aminopeptidase, encoded by k141_35_61.
- H2O + Serine-glutamine-glycine tripeptide → L-Glutamate + Glycine + L-Serine in the cytosol. Aminopeptidase, encoded by k141_35_61.
- 2 ATP + L-Glutamine + H2O + Bicarbonate → 2 ADP + Carbamoyl phosphate + L-Glutamate + 2 H+ + Phosphate in the cytosol. Carbamoyl-phosphate synthase (glutamine-hydrolysing), encoded by k141_38_165 and k141_38_166.
- 5-O-(1-Carboxyvinyl)-3-phosphoshikimate → Chorismate + Phosphate in the cytosol. Chorismate synthase, encoded by k141_21_326.
- O-Acetyl-L-serine + L-Homocysteine → Acetate + L-Cystathionine + H+ in the cytosol. Cystathionine gamma-lyase, encoded by k141_38_227.
- 2-Dehydro-3-deoxy-D-arabino-heptonate 7-phosphate → 3-Dehydroquinate + Phosphate in the cytosol. 3-dehydroquinate synthase, encoded by k141_21_325.
- ATP + L-Homoserine → ADP + O-Phospho-L-homoserine + H+ in the cytosol. Homoserine kinase, encoded by k141_24_92.
- 3-Carboxy-2-hydroxy-4-methylpentanoate + Nicotinamide adenine dinucleotide → (2S)-2-isopropyl-3-oxosuccinate + H+ + Nicotinamide adenine dinucleotide - reduced in the cytosol. 3-isopropylmalate dehydrogenase, encoded by k141_18_38.
- (2S)-2-isopropyl-3-oxosuccinate + H+ → 4-Methyl-2-oxopentanoate + CO2 in the cytosol. (2S)-2-isopropyl-3-oxosuccinate decarboxylation (spontaneous), no gene assigned.
- LL-2,6-Diaminoheptanedioate + 2-Oxoglutarate → L-Glutamate + H2O + H+ + 2,3,4,5-Tetrahydrodipicolinate in the cytosol. LL-diaminopimelate aminotransferase (EC 2.6.1.83), encoded by k141_38_205.
- L-Histidinol + Nicotinamide adenine dinucleotide → H+ + L-Histidinal + Nicotinamide adenine dinucleotide - reduced in the cytosol. L-Histidinol NAD oxidoreductase, encoded by k141_35_15.
- H2O + L-Histidinal + Nicotinamide adenine dinucleotide → 2 H+ + L-Histidine + Nicotinamide adenine dinucleotide - reduced in the cytosol. L-Histidinal NAD oxidoreductase, encoded by k141_35_15.
- S-Adenosyl-L-homocysteine + H+ + 5 Methyltetrahydropteroyltri L glutamate C25H36N8O12 ⇌ S-Adenosyl-L-methionine + Tetrahydropteroyltri L glutamate C24H34N8O12 in the cytosol. 5-methyltetrahydropteroyltriglutamate methyltransferase, encoded by k141_21_267.
- Glyceraldehyde 3-phosphate + L-Glutamine + Alpha-D-Ribose 5-phosphate → L-Glutamate + 3 H2O + H+ + Phosphate + Pyridoxal 5'-phosphate in the cytosol. Pyridoxal-5-phosphate synthase, encoded by k141_24_100 and k141_24_101.
- Glyceraldehyde 3-phosphate + L-Glutamine + D-Ribulose 5-phosphate → L-Glutamate + 3 H2O + H+ + Phosphate + Pyridoxal 5'-phosphate in the cytosol. Pyridoxal-5-phosphate synthase, encoded by k141_24_100 and k141_24_101.
- H2O + 1-(5-Phosphoribosyl)-ATP → Diphosphate + 1-(5-Phosphoribosyl)-AMP + H+ in the cytosol. Phosphoribosyl-ATP pyrophosphatase, encoded by k141_21_78.
- 2-Methylbutanoyl-CoA + Phosphate → 2 methylbutanoyl p + Coenzyme A in the cytosol. 2 oxobutanoyl coa phosphotransacetylation, encoded by k141_21_344.
- 2 methylbutanoyl p + ADP → 2 methyl butanoic acid + ATP in the cytosol. 2 methylbutanoyl p acyl kinase, encoded by k141_21_343.
- Isovaleryl-CoA + Phosphate → Coenzyme A + Isovaleryl phosphate in the cytosol. Isovaleryl coa phosphotransacetylation, encoded by k141_21_344.
- ADP + Isovaleryl phosphate → 3 methylbutanoic acid + ATP in the cytosol. Isovaleryl p acyl kinase, encoded by k141_21_343.
- Isobutyryl-CoA + Phosphate → Coenzyme A + Isobutyryl phosphate in the cytosol. Isobutyryl phosphotransacetylase, encoded by k141_21_344.
- ADP + Isobutyryl phosphate → 2 methylpropanoic acid + ATP in the cytosol. Isobutyryl p acyl kinase, encoded by k141_21_343.
- 2 methylpropanoic acid [cytosol] + H+ [cytosol] ⇌ 2 methylpropanoic acid [extracellular space] + H+ [extracellular space]. 2 methylpropanoic acid transport H symport, no gene assigned.
- H2O + L-Threonine O-3-phosphate ⇌ Phosphate + L-Threonine in the cytosol. Phospho-threonine phosphatase, encoded by k141_25_65.

Genes: k141_25_104, k141_21_343, k141_38_228, k141_21_305, k141_35_61, k141_21_31, k141_25_304, k141_38_165, k141_38_166, k141_21_326, k141_38_227, k141_21_325, k141_24_92, k141_18_38, k141_25_24, k141_38_205, k141_35_15, k141_21_267, k141_21_29, k141_21_26, k141_24_100, k141_24_101, k141_21_78, k141_21_344, k141_25_65

Subsystem: Amino Acid Metabolism